One subsystem of Clostridium difficile 630 (csbl/Jenior_CdifficileGENRE_2021), a genome-scale metabolic model of Clostridioides difficile 630: 12 reactions and 11 genes.
The model file names no subsystems; reactions are grouped by the subsystem or pathway that their identifiers have in BiGG, VMH, KEGG or MetaCyc, so a group may be only a fragment of its pathway.

reaction | equation | compartment | EC | gene rule | PMID
2-amino-4-hydroxy-6-(D-erythro-1,2,3-trihydroxypropyl)-7,8-dihydropteridine glycolaldehyde-lyase | Dihydroneopterin <=> Glycolaldehyde + 6-hydroxymethyl dihydropterin | cytosol | 4.1.2.25 | 272563_._8_._peg_._1523 | -
ATP:2-amino-4-hydroxy-6-hydroxymethyl-7,8-dihydropteridine 6'-pyrophosphotransferase | ATP + 6-hydroxymethyl dihydropterin => AMP + H+ + 2-Amino-4-hydroxy-6-hydroxymethyl-7-8-dihydropteridinediphosphate | cytosol | 2.7.6.3 | 272563_._8_._peg_._1524 | -
2-amino-4-hydroxy-6-hydroxymethyl-7,8-dihydropteridine-diphosphate:4-aminobenzoate 2-amino-4-hydroxydihydropteridine-6-methenyltransferase | ABEE + 2-Amino-4-hydroxy-6-hydroxymethyl-7-8-dihydropteridinediphosphate => PPi + H+ + Dihydropteroate | cytosol | 2.5.1.15 | 272563_._8_._peg_._1522 or 272563_._8_._peg_._1925 | -
2-amino-4-hydroxy-6-hydroxymethyl-7,8-dihydropteridine:4-aminobenzoate 2-amino-4-hydroxydihydropteridine-6-methenyltransferase | ABEE + 6-hydroxymethyl dihydropterin <=> H2O + Dihydropteroate | cytosol | 2.5.1.15 | 272563_._8_._peg_._1522 or 272563_._8_._peg_._1925 | -
7,8-dihydropteroate:L-glutamate ligase (ADP-forming) | ATP + L-Glutamate + Dihydropteroate => ADP + Phosphate + H+ + Dihydrofolate | cytosol | 6.3.2.12, 6.3.2.17 | 272563_._8_._peg_._3406 and 272563_._8_._peg_._3406 | -
chorismate:L-glutamine aminotransferase | L-Glutamine + Chorismate <=> L-Glutamate + ADC | cytosol | 2.6.1.85 | 272563_._8_._peg_._1517 or 272563_._8_._peg_._1518 | -
Tetrahydrofolate:L-glutamate gamma-ligase (ADP-forming) | ATP + L-Glutamate + Tetrahydrofolate => ADP + Phosphate + H+ + THF-L-glutamate | cytosol | 6.3.2.17 | 272563_._8_._peg_._3406 and 272563_._8_._peg_._3406 | -
4-amino-4-deoxychorismate pyruvate-lyase | ADC => Pyruvate + H+ + ABEE | cytosol | 4.1.3.38 | 272563_._8_._peg_._1519 | -
GTP 8,9-hydrolase | H2O + GTP => Formamidopyrimidine nucleoside triphosphate | cytosol | 3.5.4.16 | 272563_._8_._peg_._1521 or (272563_._8_._peg_._1910 or 272563_._8_._peg_._1912) | -
formamidopyrimidine nucleoside triphosphate amidohydrolase | H2O + Formamidopyrimidine nucleoside triphosphate <=> Formate + H+ + 2,5-Diaminopyrimidine nucleoside triphosphate | cytosol | 3.5.4.16 | 272563_._8_._peg_._1521 or (272563_._8_._peg_._1910 or 272563_._8_._peg_._1912) | -
2,5-Diaminopyrimidine nucleoside triphosphate mutase | 2,5-Diaminopyrimidine nucleoside triphosphate <=> 2,5-Diamino-6-(5'-triphosphoryl-3',4'-trihydroxy-2'-oxopentyl)- amino-4-oxopyrimidine | cytosol | 3.5.4.16 | 272563_._8_._peg_._1521 or (272563_._8_._peg_._1910 or 272563_._8_._peg_._1912) | -
2-Amino-4-hydroxy-6-(erythro-1,2,3-trihydroxypropyl) dihydropteridine triphosphate hydrolase | 2,5-Diamino-6-(5'-triphosphoryl-3',4'-trihydroxy-2'-oxopentyl)- amino-4-oxopyrimidine => H2O + 7,8-Dihydroneopterin 3'-triphosphate | cytosol | 3.5.4.16 | 272563_._8_._peg_._1521 or (272563_._8_._peg_._1910 or 272563_._8_._peg_._1912) | -

Subsystem: Folate biosynthesis